Glycolysis / Gluconeogenesis in Verrucomicrobiales bacterium
Subsystem of 2026801.0 (lanl/friendlyNets), a genome-scale metabolic model of Verrucomicrobiales bacterium. It holds 14 reactions and 25 genes.
The model file names no subsystems; reactions are grouped by the subsystem or pathway that their identifiers have in BiGG, VMH, KEGG or MetaCyc, so a group may be only a fragment of its pathway.

1. ATP:pyruvate 2-O-phosphotransferase (rxn00148_c0), EC 2.7.1.40
   ATP + Pyruvate → ADP + Phosphoenolpyruvate + H+  (cytosol)
   Genes: HBJ83854.1

2. 2-phospho-D-glycerate hydro-lyase (phosphoenolpyruvate-forming) (rxn00459_c0), EC 4.2.1.11
   2-Phospho-D-glycerate ⇌ H2O + Phosphoenolpyruvate  (cytosol)
   Genes: HBJ84763.1 or HBJ82900.1

3. GTP:oxaloacetate carboxy-lyase (adding GTP;phosphoenolpyruvate-forming) (rxn00305_c0), EC 4.1.1.32
   Oxaloacetate + GTP → CO2 + GDP + Phosphoenolpyruvate  (cytosol)
   Genes: HBJ83110.1

4. beta-D-Glucose 6-phosphate ketol-isomerase (rxn02380_c0), EC 5.3.1.9
   beta-D-Glucose 6-phosphate ⇌ D-fructose-6-phosphate  (cytosol)
   Genes: HBJ84694.1

5. 2-Phospho-D-glycerate 2,3-phosphomutase (rxn01106_c0), EC 5.4.2.1, 5.4.2.11, 5.4.2.12
   2-Phospho-D-glycerate ⇌ 3-Phosphoglycerate  (cytosol)
   Genes: HBJ85505.1

6. Ethanol:NAD+ oxidoreductase (rxn00543_c0), EC 1.1.1.1, 1.1.1.71
   Ethanol + NAD ⇌ NADH + H+ + Acetaldehyde  (cytosol)
   Genes: HBJ84383.1 or HBJ85523.1 or HBJ84286.1 or HBJ82291.1 or HBJ86967.1

7. Acetaldehyde:NAD+ oxidoreductase (rxn00506_c0), EC 1.2.1.3, 1.2.1.5
   H2O + NAD + Acetaldehyde → NADH + Acetate + 2 H+  (cytosol)
   Genes: HBJ82754.1 or HBJ83970.1 or HBJ84382.1 or HBJ82756.1

8. Acetate:CoA ligase (ADP-forming) (rxn00172_c0), EC 6.2.1.13
   Acetate + ATP + CoA → ADP + Phosphate + Acetyl-CoA  (cytosol)
   Genes: HBJ86137.1

9. acetyl-CoA:enzyme N6-(dihydrolipoyl)lysine S-acetyltransferase (rxn01871_c0), EC 2.3.1.12
   Acetyl-CoA + Dihydrolipoamide ⇌ CoA + S-Acetyldihydrolipoamide  (cytosol)
   Genes: HBJ87796.1

10. 2-(alpha-Hydroxyethyl)thiamine diphosphate:lipoamide (rxn02342_c0), EC 1.2.4.1
   Lipoamide + 2-Hydroxyethyl-ThPP ⇌ TPP + S-Acetyldihydrolipoamide  (cytosol)
   Genes: HBJ87799.1

11. pyruvate:thiamin diphosphate acetaldehydetransferase (decarboxylating) (rxn00011_c0), EC 1.2.4.1, 2.2.1.6, 4.1.1.1
   Pyruvate + TPP + H+ → CO2 + 2-Hydroxyethyl-ThPP  (cytosol)
   Genes: (HBJ87687.1 and (HBJ87685.1 or HBJ86649.1)) or HBJ87799.1

12. Acetate:CoA ligase (AMP-forming) (rxn00175_c0), EC 6.2.1.1
   ATP + CoA + Acetate → PPi + AMP + Acetyl-CoA + H+  (cytosol)
   Genes: HBJ83768.1 or HBJ85811.1

13. Acetaldehyde:NADP+ oxidoreductase (rxn00507_c0), EC 1.2.1.3, 1.2.1.4, 1.2.1.5
   H2O + NADP + Acetaldehyde ⇌ NADPH + Acetate + 2 H+  (cytosol)
   Genes: HBJ85241.1

14. D-glucose 1-epimerase (rxn01171_c0), EC 5.1.3.3
   D-Glucose ⇌ beta-D-Glucose  (cytosol)
   Genes: HBJ86514.1